bsubtilis (hollowjellyfish0405/GEM-Analysis-gapseq-AlphaGEM-Zebrafish): glucosinolate biosynthesis from tryptophan
Organism: an organism or community that the file does not name
7 reactions and 4 genes.

- H2O + L-Cysteine => H+ + Pyruvate + NH3 + H2S in the cytosol. L-Cysteine hydrogen-sulfide-lyase (deaminating; pyruvate-forming) (EC 4.4.1.1, 4.2.1.15), encoded by sp_O05394_O05394 or sp_O31631_O31631 or sp_O31632_O31632 or sp_Q08432_Q08432.
- H2O + L-Cystine <=> Pyruvate + NH3 + Thiocysteine in the cytosol. L-Cystine L-Cysteine-lyase (deaminating) (EC 4.4.1.1, 4.2.1.15), encoded by sp_O05394_O05394 or sp_O31631_O31631 or sp_O31632_O31632 or sp_Q08432_Q08432.
- H2O + Cystathionine => Pyruvate + NH3 + Homocysteine in the cytosol. Cystathionine L-homocysteine-lyase (deaminating) (EC 4.4.1.13, 4.4.1.6, 4.4.1.8), encoded by sp_O05394_O05394 or sp_O31631_O31631 or sp_O31632_O31632 or sp_Q08432_Q08432.
- H2O + Selenocystathionine => Pyruvate + NH3 + Selenohomocysteine in the cytosol. Selenocystathionine L-homocysteine-lyase (deaminating) (EC 4.4.1.13, 4.4.1.6, 4.4.1.8), encoded by sp_O05394_O05394 or sp_O31631_O31631 or sp_O31632_O31632 or sp_Q08432_Q08432.
- H2O + H+ + S-Alkyl-L-cysteine => Pyruvate + NH3 + Alkyl thiol in the cytosol. S-Alkyl-L-cysteine alkylthiol-lyase (deaminating) (EC 4.4.1.13, 4.4.1.6, 4.4.1.8), encoded by sp_O05394_O05394 or sp_O31631_O31631 or sp_O31632_O31632 or sp_Q08432_Q08432.
- H2O + H+ + S-Aryl-L-cysteine => Pyruvate + NH3 + RSH in the cytosol. RS-CH2-CH(NH3+)COO- thiol-lyase (deaminating) (EC 4.4.1.13, 4.4.1.6, 4.4.1.8), encoded by sp_O05394_O05394 or sp_O31631_O31631 or sp_O31632_O31632 or sp_Q08432_Q08432.
- H2O + (2R)-2-azaniumyl-4-{[(2R)-2-azaniumyl-2-carboxylatoethyl]sulfanyl}butanoate => Pyruvate + NH3 + Homocysteine in the cytosol. L-cystathionine L-homocysteine-lyase (deaminating; pyruvate-forming) (EC 4.4.1.13, 4.4.1.6, 4.4.1.8), encoded by sp_O05394_O05394 or sp_O31631_O31631 or sp_O31632_O31632 or sp_Q08432_Q08432.